Starch and sucrose metabolism in Mus musculus
Subsystem of iMM_madrid (HelikarLab/COMO), a genome-scale metabolic model of Mus musculus. It holds 42 reactions and 28 genes.

- 8 H2O + Starch, Structure 1 (1,6-{7[1,4-Glc], 4[1,4-Glc]}) → 8 D-Glucose + Starch, Structure 2 (1,6-{2[1,4-Glc], [1,4-Glc]}) in the extracellular space. Alpha-amylase, extracellular (strch1 -> strch2), encoded by Slc3a2 or Amy2a5 or Amy2a2 or Amy2a4 or Amy2a3 or Amy1 or (Slc3a1 and Slc7a9).
- H2O + Maltotetraose ⇌ D-Glucose + Maltotriose in the extracellular space. Alpha-Amylase, encoded by Amy2a5 or Amy2a2 or Amy2a4 or Amy2a3 or Lyzl1 or Amy1.
- H2O + Maltopentaose ⇌ D-Glucose + Maltotetraose in the extracellular space. Alpha-Amylase (EC 3.2.1.20, 3.2.1.74), encoded by Amy2a4 or Amy2a3 or Amy2a2 or Amy2a5 or Amy1 or Lyzl1.
- H2O + Maltohexaose ⇌ D-Glucose + Maltopentaose in the extracellular space. Alpha-Amylase (EC 3.2.1.20), encoded by Amy2a4 or Amy2a3 or Amy2a2 or Amy2a5 or Amy1 or Lyzl1.
- H2O + Maltoheptaose ⇌ D-Glucose + Maltohexaose in the extracellular space. Alpha-Amylase (EC 3.2.1.20), encoded by Amy2a4 or Amy2a3 or Amy2a2 or Amy2a5 or Amy1 or Lyzl1.
- H2O + Maltodecaose ⇌ D-Glucose + Maltononaose in the extracellular space. Alpha-Amylase, encoded by Amy2a4 or Amy2a3 or Amy2a2 or Amy2a5 or Amy1 or Lyzl1.
- 2 H2O + Maltononaose → 2 D-Glucose + Maltoheptaose in the extracellular space. Alpha-Amylase, encoded by Lyzl1 or Amy2a4 or Amy2a3 or Amy2a2 or Amy2a5 or Amy1.
- H2O + Maltoheptaose → D-Glucose + Maltohexaose in the extracellular space. Alpha-Amylase, encoded by Lyzl1 or Amy2a4 or Amy2a3 or Amy2a2 or Amy2a5 or Amy1.
- H2O + Maltohexaose → D-Glucose + Maltopentaose in the extracellular space. Alpha-Amylase, encoded by Lyzl1 or Amy2a4 or Amy2a3 or Amy2a2 or Amy2a5 or Amy1.
- H2O + Maltopentaose → D-Glucose + Maltotetraose in the extracellular space. Alpha-Amylase, encoded by Lyzl1 or Amy2a4 or Amy2a3 or Amy2a2 or Amy2a5 or Amy1.
- H2O + Maltotetraose → D-Glucose + Maltotriose in the extracellular space. Alpha-Amylase, encoded by Lyzl1 or Amy2a4 or Amy2a3 or Amy2a2 or Amy2a5 or Amy1.
- H2O + Maltotriose → D-Glucose + Maltose in the extracellular space. Maltodextrin glucosidase (maltotriose), extracellular (EC 3.2.1.20), encoded by Mgam.
- H2O + Maltose → 2 D-Glucose in the extracellular space. Alpha-glucosidase, extracellular (EC 3.2.1.20), encoded by Mgam.
- H2O + Starch, Structure 2 (1,6-{2[1,4-Glc], [1,4-Glc]}) → D-Glucose + Maltose in the extracellular space. Oligo-1,6-glucosidase (strch2 ->strch3), extracellular, encoded by Sis.
- 8 H2O + Glycogen, Structure 2 (Glycogenin-1,6-{7[1,4-Glc], 4[1,4-Glc]}) → 8 D-Glucose + Glycogen, Structure 4 (Glycogenin-1,6-{2[1,4-Glc], [1,4-Glc]}) in the extracellular space. Alpha-amylase, extracellular (glygn2 -> glygn4), encoded by Slc3a2 or Amy2a5 or Amy2a2 or Amy2a4 or Amy2a3 or Amy1 or (Slc3a1 and Slc7a9).
- H2O + Glycogen, Structure 4 (Glycogenin-1,6-{2[1,4-Glc], [1,4-Glc]}) → D-Glucose + Glycogen, Structure 5 (Glycogenin-2[1,4-Glc]) in the extracellular space. Oligo-1,6-glucosidase (glygn4 -> glygn5), extracellular, encoded by Sis.
- H2O + Glycogen, Structure 5 (Glycogenin-2[1,4-Glc]) → Tyr-194 Of Apo-Glycogenin Protein (Primer For Glycogen Synthesis) + Maltose in the extracellular space. Glucoamylase, extracellular (glygn5 -> malt), encoded by Mgam.
- H2O + Maltotriose → D-Glucose + Maltose in the lysosome. Maltodextrin glucosidase (maltotriose), lysosome (EC 3.2.1.20), encoded by Gaa.
- H2O + Maltose → 2 D-Glucose in the lysosome. Alpha-glucosidase, lysosomal (EC 3.2.1.20), encoded by Gaa.
- H2O + Trehalose → 2 D-Glucose in the cytosol. Alpha,alpha-trehalase (EC 3.2.1.28), encoded by Pgghg or Treh.
- H2O + Trehalose → 2 D-Glucose in the extracellular space. Alpha,alpha-trehalase (EC 3.2.1.28), encoded by Treh.
- H2O + 2 NAD+ + Uridine-5'-Diphosphate-Glucose → 3 H+ + 2 NADH + Uridine-5'-Diphosphate-Glucuronate in the cytosol. UDPglucose 6-dehydrogenase (EC 1.1.1.22), encoded by Ugdh.
- H2O + Uridine-5'-Diphosphate-Glucose → 2 H+ + D-Glucose 1-Phosphate + Uridine-5'-Monophosphate in the cytosol. UDP-glucose glucophosphohydrolase (EC 3.6.1.45, 3.6.1.8, 3.6.1.9), encoded by Enpp1 or Enpp3 or Enpp2.
- 3-Phospho-D-Glyceroyl Phosphate + D-Glucose 1-Phosphate → 3-Phospho-D-Glycerate + D-Glucose 1,6-Bisphosphate in the cytosol. 3-Phospho-D-Glyceroyl-Phosphate:Alpha-D-Glucose-1-Phosphate 6-Phosphotransferase, encoded by Pgm2l1.
- H2O + Uridine-5'-Diphosphate-Glucose → 2 H+ + Uridine-5'-Monophosphate + D-Glucose 1-Phosphate in the extracellular space. UDPglucose pyrophosphohydrolase Pyrimidine metabolism / Starch and sucrose metabolism EC:3.6.1.45 (EC 3.6.1.8, 3.6.1.9), encoded by Enpp3 or Enpp1.
- H2O + Maltotetraose ⇌ D-Fructose + Maltotriose in the cytosol. Alpha-Amylase, no gene assigned.
- H2O + Maltodecaose ⇌ D-Fructose + Maltononaose in the cytosol. Alpha-Amylase, no gene assigned.
- 2 H2O + Maltononaose → 2 D-Fructose + Maltoheptaose in the cytosol. Alpha-Amylase, encoded by Lyzl1 or Amy2a4 or Amy2a3 or Amy2a2 or Amy2a5 or Amy1.
- H2O + Maltoheptaose → D-Fructose + Maltohexaose in the cytosol. Alpha-Amylase, encoded by Lyzl1 or Amy2a4 or Amy2a3 or Amy2a2 or Amy2a5 or Amy1.
- H2O + Maltohexaose → D-Fructose + Maltopentaose in the cytosol. Alpha-Amylase, encoded by Lyzl1 or Amy2a4 or Amy2a3 or Amy2a2 or Amy2a5 or Amy1.
- H2O + Maltopentaose → D-Fructose + Maltotetraose in the cytosol. Alpha-Amylase, encoded by Lyzl1 or Amy2a4 or Amy2a3 or Amy2a2 or Amy2a5 or Amy1.
- H2O + Maltotetraose → D-Fructose + Maltotriose in the cytosol. Alpha-Amylase, encoded by Lyzl1 or Amy2a4 or Amy2a3 or Amy2a2 or Amy2a5 or Amy1.
- H2O + Maltotriose → D-Glucose + Maltose in the cytosol. Maltodextrin glucosidase (maltotriose) (EC 3.2.1.20), encoded by Ganc.
- H2O + Maltose → 2 D-Glucose in the cytosol. Alpha glucosidase (EC 3.2.1.20), encoded by Mgam or Gaa or Ganc.
- H2O + Maltose → 2 D-Fructose in the cytosol. Alpha-Amylase, encoded by Lyzl1 or Amy2a4 or Amy2a3 or Amy2a2 or Amy2a5 or Amy1.
- H2O + Maltotriose → D-Fructose + Maltose in the cytosol. Alpha-Amylase, encoded by Lyzl1 or Amy2a4 or Amy2a3 or Amy2a2 or Amy2a5 or Amy1.
- Tyr-194 Of Apo-Glycogenin Protein (Primer For Glycogen Synthesis) + 8 Uridine-5'-Diphosphate-Glucose → 8 H+ + 8 Uridine Diphosphate + Primed Glycogenin (Glycogenin-8[1,4-Glc]) in the cytosol. Glycogenin self-glucosylation, encoded by (Gyg1 and Gys2) or (Gys2 and Gyg1) or (Gys1 and Gyg1) or (Gyg1 and Gys1).
- 3 Uridine-5'-Diphosphate-Glucose + Primed Glycogenin (Glycogenin-8[1,4-Glc]) → 3 H+ + 3 Uridine Diphosphate + Glycogen, Structure 1 (Glycogenin-11[1,4-Glc]) in the cytosol. Glycogen synthase (ggn -> glygn1), encoded by (Gyg1 and Gys1) or (Gys2 and Gyg1) or (Gys1 and Gyg1) or (Gyg1 and Gys2).
- Glycogen, Structure 1 (Glycogenin-11[1,4-Glc]) → Glycogen, Structure 2 (Glycogenin-1,6-{7[1,4-Glc], 4[1,4-Glc]}) in the cytosol. 1,4-alpha-glucan branching enzyme (glygn1 -> glygn2), encoded by Gbe1.
- 3 Orthophosphate + Glycogen, Structure 2 (Glycogenin-1,6-{7[1,4-Glc], 4[1,4-Glc]}) → Phosphorylase-Limit Dextrin (Glycogenin-1,6{4[1,4-Glc], 4[1,4-Glc]}) + 3 D-Glucose 1-Phosphate in the cytosol. Glycogen phosphorylase (glygn2 -> dxtrn), encoded by Pygb or Pygm or Pygl.
- H2O + Phosphorylase-Limit Dextrin (Glycogenin-1,6{4[1,4-Glc], 4[1,4-Glc]}) → D-Glucose + Glycogen, Structure 3 (Glycogenin-7[1,4-Glc]) in the cytosol. Glycogen debranching enzyme, encoded by Agl.
- 7 H2O + Glycogen, Structure 3 (Glycogenin-7[1,4-Glc]) → 7 D-Glucose + Tyr-194 Of Apo-Glycogenin Protein (Primer For Glycogen Synthesis) in the cytosol. Glycogen phosphorylase (amyls -> glc-D), encoded by Pygb or Pygl or Pygm.